Cardiolipin Biosynthesis CL(i-15:0/18:2(9Z,11Z)/i-19:0/25:0) (SMP0324357, PW330045)

Organism: Mus musculus
Category: Metabolite Pathway / Metabolic
Propagated by homology from PW244192

Description:
Cardiolipin (CL) is an important component of the inner mitochondrial membrane where it constitutes about 20% of the total lipid composition. It is essential for the optimal function of numerous enzymes that are involved in mitochondrial energy metabolism (Wikipedia). Cardiolipin biosynthesis occurs mainly in the mitochondria, but there also exists an alternative synthesis route for CDP-diacylglycerol that takes place in the endoplasmic reticulum. This second route may supplement this pathway. All membrane-localized enzymes are coloured dark green in the image. First, dihydroxyacetone phosphate (or glycerone phosphate) from glycolysis is used by the cytosolic enzyme glycerol-3-phosphate dehydrogenase [NAD(+)] to synthesize sn-glycerol 3-phosphate. Second, the mitochondrial outer membrane enzyme glycerol-3-phosphate acyltransferase esterifies an acyl-group to the sn-1 position of sn-glycerol 3-phosphate to form 1-acyl-sn-glycerol 3-phosphate (lysophosphatidic acid or LPA). Third, the enzyme 1-acyl-sn-glycerol-3-phosphate acyltransferase converts LPA into phosphatidic acid (PA or 1,2-diacyl-sn-glycerol 3-phosphate) by esterifying an acyl-group to the sn-2 position of the glycerol backbone. PA is then transferred to the inner mitochondrial membrane to continue cardiolipin synthesis. Fourth, magnesium-dependent phosphatidate cytidylyltransferase catalyzes the conversion of PA into CDP-diacylglycerol. Fifth, CDP-diacylglycerol--glycerol-3-phosphate 3-phosphatidyltransferase synthesizes phosphatidylglycerophosphate (PGP). Sixth, phosphatidylglycerophosphatase and protein-tyrosine phosphatase dephosphorylates PGP to form phosphatidylglycerol (PG). Last, cardiolipin synthase catalyzes the synthesis of cardiolipin by transferring a phosphatidyl group from a second CDP-diacylglycerol to PG. It requires a divalent metal cation cofactor.

Reactions among these elements:
1. Dihydroxyacetone phosphate + NADH => Glycerol 3-phosphate + NAD; enzyme: Glycerol-3-phosphate dehydrogenase [NAD(+)], cytoplasmic (Gpd1)
2. Isopentadecanoyl-CoA + Glycerol 3-phosphate => Coenzyme A + LysoPA(i-15:0/0:0); enzyme: Glycerol-3-phosphate acyltransferase

Proteins:
Glycerol-3-phosphate dehydrogenase [NAD(+)], cytoplasmic (Gpd1, P13707); Glycerol-3-phosphate dehydrogenase [NAD(+)], cytoplasmic (Gpd1, Q5DTS5); 1-Acyl-sn-glycerol-3-phosphate acyltransferase epsilon (Agpat5, Q9D1E8); 1-acyl-sn-glycerol-3-phosphate acyltransferase epsilon (Agpat5, Q8CGN6); Phosphatidate cytidylyltransferase 2 (Cds2, Q99L43); Phosphatidate cytidylyltransferase 2 (Cds2, Q6NSU1); CDP-diacylglycerol--glycerol-3-phosphate 3-phosphatidyltransferase, mitochondrial (Pgs1, Q8BHF7); CDP-diacylglycerol--glycerol-3-phosphate 3-phosphatidyltransferase, mitochondrial (Pgs1, Q8R4R7); Phosphatidylglycerophosphatase and protein-tyrosine phosphatase 1 (Ptpmt1, Q66GT5); Phosphatidylglycerophosphatase and protein-tyrosine phosphatase 1 (Ptpmt1, Q9D622); Glycerol-3-phosphate acyltransferase; Cardiolipin synthase

Genes in the diagram:
Gpam, Crls1

Metabolites:
(9Z,11Z)-Octadecadienoyl-CoA; CDP-DG(i-15:0/18:2(9Z,11Z)); Coenzyme A; Cytidine monophosphate; Cytidine triphosphate; Dihydroxyacetone phosphate; Glycerol 3-phosphate; Hydrogen Ion; Isopentadecanoyl-CoA; LysoPA(i-15:0/0:0); NAD; NADH; PG(16:0/16:0); Phosphate; Pyrophosphate; Water

References:
PMID 3027100, PMID 3755721, PMID 3015943, PMID 1721057, PMID 16682971, PMID 16141072